Pyrimidine catabolism in Streptococcus sobrinus TCI 13
Subsystem of AGORA2 Streptococcus sobrinus TCI 13, a genome-scale metabolic model of Streptococcus sobrinus TCI 13, version 2.01. It holds 11 reactions and 6 genes.

- dCMP + H2O + H+ <=> dUMP + Ammonium in the cytosol. DCMP Deaminase (EC 3.5.4.12), encoded by IYW_RS0102340.
- dUMP + H2O => Deoxyuridine + phosphate in the cytosol. 5-Nucleotidase (dUMP) (EC 3.1.3.5, 3.1.3.89), encoded by IYW_RS0108275 or IYW_RS0100275.
- dUTP + H2O => dUMP + H+ + Diphosphate in the cytosol. DUTP Diphosphatase (EC 3.6.1.-, 3.6.1.23, 3.6.1.9), encoded by IYW_RS0107110.
- H2O + UMP => phosphate + Uridine in the cytosol. 5-Nucleotidase (UMP) (EC 3.1.3.5), encoded by IYW_RS0100275 or IYW_RS0108275.
- phosphate + Uridine <=> alpha-D-Ribose 1-phosphate + uracil in the cytosol. Pyrimidine-Nucleoside Phosphorylase (Uracil) (EC 2.4.2.2, 2.4.2.3), encoded by IYW_RS0101640.
- cytosine + alpha-D-Ribose 1-phosphate <=> Cytidine + phosphate in the cytosol. pyrimidine nucleoside phosphorylase cytosine (EC 2.4.2.2), encoded by IYW_RS0101640.
- Cytidine + H2O + H+ => Ammonium + Uridine in the cytosol. Cytidine Deaminase (EC 3.5.4.5), encoded by IYW_RS0101650.
- dCMP + H2O => Deoxycytidine + phosphate in the cytosol. 5-Nucleotidase (dCMP) (EC 3.1.3.5, 3.1.3.89), encoded by IYW_RS0100275 or IYW_RS0108275.
- Deoxycytidine + H2O + H+ => Deoxyuridine + Ammonium in the cytosol. Deoxycytidine Deaminase (EC 3.5.4.5), encoded by IYW_RS0101650.
- CMP + H2O => Cytidine + phosphate in the cytosol. 5-Nucleotidase (CMP) (EC 3.1.3.5, 3.1.3.91), encoded by IYW_RS0100275 or IYW_RS0108275.
- dTMP + H2O => phosphate + Thymidine in the cytosol. 5-Nucleotidase (dTMP) (EC 3.1.3.35, 3.1.3.5, 3.1.3.89), encoded by IYW_RS0100275 or IYW_RS0108275.

Genes: IYW_RS0101650, IYW_RS0102340, IYW_RS0107110, IYW_RS0108275, IYW_RS0100275, IYW_RS0101640